# Galactose metabolism - Bacillus thuringiensis BMB171
KEGG pathway btb00052
Organism: Bacillus thuringiensis BMB171 (Prokaryotes > Bacteria > Bacilli > Bacillus)
Projected from a reference pathway through KEGG orthologs, so not all of it need apply to this organism.
Class: Metabolism > Carbohydrate metabolism

Reactions
- UDP-alpha-D-galactose <=> UDP-glucose. UDP-glucose <=> UDP-alpha-D-galactose (R00291, EC 5.1.3.2). Catalysed by UDP-glucose 4-epimerase: BMB171_C0260, galE_1 (BMB171_C5044).
- D-Tagatose 6-phosphate <=> D-Tagatose 1,6-bisphosphate. D-Tagatose 6-phosphate + ATP <=> D-Tagatose 1,6-bisphosphate + ADP (R03236, EC 2.7.1.11). Catalysed by 6-phosphofructokinase 1: pfkA (BMB171_C4241).
- D-Tagatose 6-phosphate <=> D-Tagatose 1,6-bisphosphate. CTP + D-Tagatose 6-phosphate <=> CDP + D-Tagatose 1,6-bisphosphate (R03237, EC 2.7.1.11). Catalysed by 6-phosphofructokinase 1: pfkA.
- D-Tagatose 6-phosphate <=> D-Tagatose 1,6-bisphosphate. UTP + D-Tagatose 6-phosphate <=> UDP + D-Tagatose 1,6-bisphosphate (R03238, EC 2.7.1.11). Catalysed by 6-phosphofructokinase 1: pfkA.
- D-Tagatose 6-phosphate <=> D-Tagatose 1,6-bisphosphate. ITP + D-Tagatose 6-phosphate <=> IDP + D-Tagatose 1,6-bisphosphate (R03239, EC 2.7.1.11). Catalysed by 6-phosphofructokinase 1: pfkA.
- alpha-D-Glucose <=> alpha-D-Glucose 6-phosphate. ATP + alpha-D-Glucose <=> ADP + alpha-D-Glucose 6-phosphate (R01786, EC 2.7.1.2). Catalysed by glucokinase: glcK (BMB171_C3931).
- Sucrose => D-Glucose + D-Fructose. Sucrose + H2O <=> D-Fructose + D-Glucose (R00801, EC 3.2.1.10, 3.2.1.20, 3.2.1.26). Catalysed by oligo-1,6-glucosidase: malL (BMB171_C3680); alpha-glucosidase: BMB171_C0355; beta-fructofuranosidase: BMB171_C0660.
- Raffinose => Melibiose. Raffinose + H2O <=> Melibiose + D-Fructose (R02410, EC 3.2.1.26). Catalysed by beta-fructofuranosidase: BMB171_C0660.
- Stachyose => D-Gal alpha 1->6D-Gal alpha 1->6D-Glucose. Stachyose + H2O <=> D-Gal alpha 1->6D-Gal alpha 1->6D-Glucose + D-Fructose (R03635, EC 3.2.1.26). Catalysed by beta-fructofuranosidase: BMB171_C0660.
- D-Glucose 1-phosphate <=> UDP-glucose. UTP + D-Glucose 1-phosphate <=> Diphosphate + UDP-glucose (R00289, EC 2.7.7.9). Catalysed by UTP--glucose-1-phosphate uridylyltransferase: gtaB (BMB171_C4533), galU (BMB171_C4874).
- D-Glucose 1-phosphate <=> alpha-D-Glucose 6-phosphate (R00959, EC 5.4.2.2). Catalysed by phosphoglucomutase: BMB171_C4534.
